Fructose and mannose metabolism in Streptococcus agalactiae FSL S3 337
Subsystem of AGORA2 Streptococcus agalactiae FSL S3 337, a genome-scale metabolic model of Streptococcus agalactiae FSL S3 337, version 2.01. It holds 16 reactions and 25 genes.

reaction | equation | compartment | EC | gene rule | PMID
ATP:erythritol 4-phosphotransferase | ATP + Erythritol <-> ADP + D-Erythritol 4-phosphate | cytosol | - | SAG0037_RS117115 or glpK | -
Fructose-2, 6-Bisphosphate 2-Phosphatase | beta-D-fructofuranose 2,6-bisphosphate(4-) + Water -> D-Fructose 6-phosphate + hydrogenphosphate | cytosol | 3.1.3.46 | SAG0037_RS115005 | -
ADP:D-fructose-6-phosphate 1-phosphotransferase | ADP + D-Fructose 6-phosphate <-> AMP + D-Fructose 1,6-bisphosphate + proton | cytosol | - | SAG0037_RS111770 or WP_000065863.1 | -
ITP:D-fructose-6-phosphate 1-phosphotransferase | D-Fructose 6-phosphate + ITP(3-) <-> D-Fructose 1,6-bisphosphate + proton + IDP(3-) | cytosol | - | SAG0037_RS116635 | -
D-Fructose-6-phosphate D-erythrose-4-phosphate-lyase | D-Fructose 6-phosphate + hydrogenphosphate -> Acetyl phosphate + D-Erythrose 4-phosphate + Water | cytosol | 4.1.2.22 | SAG0037_RS120260 | -
Mannose-6-Phosphate Isomerase | D-Mannose 6-phosphate <-> D-Fructose 6-phosphate | cytosol | 5.3.1.8 | WP_001294263.1 or SAG0037_RS112300 or SAG0037_RS112470 | -
UTP:D-Fructose-6-Phosphate 1-Phosphotransferase | D-Fructose 6-phosphate + UTP -> D-Fructose 1,6-bisphosphate + proton + UDP | cytosol | - | SAG0037_RS116635 | -
Fucokinase | ATP + L-fucose -> ADP + L-Fucose 1-phosphate + proton | cytosol | 2.7.1.52 | SAG0037_RS116205 or WP_000640752.1 | -
Rhamnulose-1-phosphate aldolase | L-Rhamnulose 1-phosphate <-> Dihydroxyacetone phosphate + (S)-lactaldehyde | cytosol | 4.1.2.19 | SAG0037_RS120260 | -
D-Fructose 1-Phosphate D-Glyceraldehyde-3-Phosphate-Lyase | D-Fructose 1-phosphate <-> Dihydroxyacetone phosphate + D-Glyceraldehyde | cytosol | 4.1.2.13 | SAG0037_RS111810 | -
Triokinase | ATP + D-Glyceraldehyde -> ADP + Glyceraldehyde 3-phosphate + proton | cytosol | 2.7.1.28 | SAG0037_RS0111010 or SAG0037_RS119440 or SAG0037_RS113160 or SAG0037_RS121135 or WP_000869908.1 | -
salicylaldehyde:NAD+ oxidoreductase | Water + Nicotinamide adenine dinucleotide + Salicylaldehyde <-> 2 proton + Nicotinamide adenine dinucleotide - reduced + Salicylic acid, o-Hydroxybenzoic acid | cytosol | - | SAG0037_RS119530 or WP_000542446.1 | -
xylose isomerase | D-glucose <-> D-Fructose | cytosol | 5.3.1.5 | SAG0037_RS111120 or QOR44_RS02235 | -
Hexokinase (D-Fructose:ATP) | ATP + D-Fructose -> ADP + D-Fructose 6-phosphate + proton | cytosol | 2.7.1.1, 2.7.1.4 | SAG0037_RS112475 or WP_000164273.1 | -
Ketohexokinase | ATP + D-Fructose -> ADP + D-Fructose 1-phosphate + proton | cytosol | 2.7.1.3 | SAG0037_RS115080 | -
UTP:D-Tagatose 6-phosphate 1-phosphotransferase | D-Tagatose 6-phosphate + UTP <-> proton + D-Tagatose 1,6-biphosphate + UDP | cytosol | - | SAG0037_RS116635 | -

Genes: SAG0037_RS111770, WP_000065863.1, SAG0037_RS117115, glpK, SAG0037_RS120260, SAG0037_RS111810, SAG0037_RS115005, SAG0037_RS116205, WP_000640752.1, SAG0037_RS112475, WP_000164273.1, SAG0037_RS116635, SAG0037_RS115080, WP_001294263.1, SAG0037_RS112300, SAG0037_RS112470, SAG0037_RS119530, WP_000542446.1, SAG0037_RS0111010, SAG0037_RS119440, SAG0037_RS113160, SAG0037_RS121135, WP_000869908.1, SAG0037_RS111120, QOR44_RS02235